# Fatty Acid Biosynthesis (SMP0439803)

Organism: Nevskia ramosa DSM 11499
Category: Metabolite Pathway / Metabolic
Propagated by homology from SMP0000919

## Description
The fatty acid biosynthesis starts from acetyl-CoA reacting either with a holo-[acp] through a 3-oxoacyl-[acp] synthase 3 resulting in an acetyl-[acp] or react with hydrogen carbonate through an ATP driven acetyl-CoA carboxylase resulting in a malonyl-CoA. Malonyl-CoA reacts with a holo-acp] through a malonyl-CoA-ACP transacylase resulting in a malonyl-[acp]. This compound can react with a KASI protein resulting in an acetyl-[acp]. A malonyl-[acp] can also react with an acetyl-[acp] through KASI and KASII or with acetyl-CoA through a beta-ketoacyl-ACP synthase to produce an acetoacetyl-[acp]. An acetoacetyl-[acp] is also known as a 3-oxoacyl-[acp]. A 3-oxoacyl-[acp] is reduced through a NDPH mediated 3-oxoacyl-[acp] reductase resulting in a (3R)-3-hydroxyacyl-[acp] (R3 hydroxydecanoyl-[acp]) which can either join the fatty acid metabolism, be dehydrated by an 3R-hydroxymyristoyl-[acp] dehydratase to produce a trans-2-enoyl-[acp] or be dehydrated by a hydroxydecanoyl-[acp] to produce a trans-delta2 decenoyl-[acp]. Trans-2-enoyl-[acp] is reduced by a NADH driven enoyl-[acp] reductase resulting in a 2,3,4-saturated fatty acyl-[acp]. This product then reacts with malonyl-[acp] through KASI and KASII resulting in a holo-acyl carrier protein and a 3- oxoacyl-[acp]. Trans-delta2 decenoyl-[acp] reacts with a 3-hydroxydecanoyl-[acp] dehydrase producing a cis-delta 3-decenoyl-ACP. This product then reacts with KASI to produce a 3-oxo-cis-delta5-dodecenoyl-[acp], which in turn is reduced by a NADPH driven 3-oxoacyl-[acp] resulting in a 3R-hydroxy cis delta5-dodecenoyl-acp. This product is dehydrated by a (3R)-hydroxymyristoyl-[acp] dehydratase resulting in a trans-delta 3- cis-delta 5-dodecenoyl-[acp] which in turn is reduced by a NADH driven enoyl-[acp] reductase resulting in a cis-delta5-dodecenoyl-acp which becomes a metabolite of fatty acid metabolism